A KEGG organism pathway
Organism: Stutzerimonas degradans (Prokaryotes > Bacteria > other Gammaproteobacteria > Stutzerimonas) (part 8 of 8)
Derived from the reference map by orthology, which does not show that the pathway is active here.

[Further reactions]
  Agmatine <=> N-Carbamoylputrescine. Agmatine + H2O <=> N-Carbamoylputrescine + Ammonia (R01416, EC 3.5.3.12). Catalysed by agmatine deiminase: aguA (GOM96_09815).
  N-Carbamoylputrescine <=> Putrescine. N-Carbamoylputrescine + H2O <=> Putrescine + CO2 + Ammonia (R01152, EC 3.5.1.53). Catalysed by N-carbamoylputrescine amidase: aguB (GOM96_09810).
  4-Aminobutyraldehyde <=> 4-Aminobutanoate. 4-Aminobutyraldehyde + NAD+ + H2O <=> 4-Aminobutanoate + NADH + H+ (R02549, EC 1.2.1.-). Catalysed by 4-guanidinobutyraldehyde dehydrogenase / NAD-dependent aldehyde dehydrogenase: GOM96_09875.
  Putrescine <=> 4-Aminobutyraldehyde. Putrescine + Pyruvate <=> 4-Aminobutyraldehyde + L-Alanine (R08714, EC 2.6.1.113). Catalysed by putrescine---pyruvate transaminase: GOM96_09790.
  Carboxyspermidine <=> Spermidine. Carboxyspermidine <=> Spermidine + CO2 (R09081, EC 4.1.1.96). Catalysed by carboxynorspermidine decarboxylase: GOM96_06710.
  3,4-Dihydroxymandelaldehyde <=> 3,4-Dihydroxyphenylethyleneglycol. 3,4-Dihydroxyphenylethyleneglycol + NAD+ <=> 3,4-Dihydroxymandelaldehyde + NADH + H+ (R04880, EC 1.1.1.1). Catalysed by S-(hydroxymethyl)glutathione dehydrogenase / alcohol dehydrogenase: GOM96_17790; alcohol dehydrogenase, propanol-preferring: GOM96_10150, adhP.
  Creatinine <=> N-Methylhydantoin. Creatinine + H2O <=> N-Methylhydantoin + Ammonia (R02922, EC 3.5.4.21). Catalysed by cytosine/creatinine deaminase: codA.
  N-Methylhydantoin <=> N-Carbamoylsarcosine. ATP + N-Methylhydantoin + 2 H2O <=> ADP + Orthophosphate + N-Carbamoylsarcosine (R03187, EC 3.5.2.14). Catalysed by N-methylhydantoinase A: GOM96_02860; N-methylhydantoinase B: GOM96_02865.
  L-Glutamate 5-semialdehyde <=> L-Glutamate. L-Glutamate 5-semialdehyde + NAD+ + H2O <=> L-Glutamate + NADH + H+ (R00245, EC 1.2.1.88). Catalysed by RHH-type transcriptional regulator, proline utilization regulon repressor / proline dehydrogenase / delta 1-pyrroline-5-carboxylate dehydrogenase: putA.
  3'-Phosphoadenylyl sulfate <=> Adenylyl sulfate. 3'-Phosphoadenylyl sulfate + H2O <=> Adenylyl sulfate + Orthophosphate (R00508, EC 3.1.3.7). Catalysed by 3'(2'), 5'-bisphosphate nucleotidase: cysQ (GOM96_09060).
  sn-Glycerol 3-phosphate <=> Glycerone phosphate. sn-Glycerol 3-phosphate + NAD+ <=> Glycerone phosphate + NADH + H+ (R00842, EC 1.1.1.94). Catalysed by glycerol-3-phosphate dehydrogenase (NAD(P)+): GOM96_03710.
  sn-Glycerol 3-phosphate <=> Glycerone phosphate. sn-Glycerol 3-phosphate + NADP+ <=> Glycerone phosphate + NADPH + H+ (R00844, EC 1.1.1.94). Catalysed by glycerol-3-phosphate dehydrogenase (NAD(P)+): GOM96_03710.
  sn-Glycerol 3-phosphate <=> Glycerol. ATP + Glycerol <=> ADP + sn-Glycerol 3-phosphate (R00847, EC 2.7.1.30). Catalysed by glycerol kinase: glpK (GOM96_04065).
  sn-Glycerol 3-phosphate <=> Glycerone phosphate. sn-Glycerol 3-phosphate + FAD <=> Glycerone phosphate + FADH2 (R00848, EC 1.1.5.3). Catalysed by glycerol-3-phosphate dehydrogenase: GOM96_04075, GOM96_16275.
  sn-Glycerol 3-phosphate <=> 1-Acyl-sn-glycerol 3-phosphate. Acyl phosphate + sn-Glycerol 3-phosphate <=> 1-Acyl-sn-glycerol 3-phosphate + Orthophosphate (R12241, EC 2.3.1.275). Catalysed by acyl phosphate:glycerol-3-phosphate acyltransferase: plsY (GOM96_12820).
  1,2-Diacyl-sn-glycerol <=> Phosphatidate. ATP + 1,2-Diacyl-sn-glycerol <=> ADP + Phosphatidate (R02240, EC 2.7.1.107). Catalysed by diacylglycerol kinase (ATP): GOM96_13675.
  3-(Methylthio)propanoate <=> 1,2-Dihydroxy-5-(methylthio)pent-1-en-3-one. 1,2-Dihydroxy-5-(methylthio)pent-1-en-3-one + Oxygen <=> 3-(Methylthio)propanoate + Formate + CO (R07363, EC 1.13.11.53). Catalysed by 1,2-dihydroxy-3-keto-5-methylthiopentene dioxygenase: GOM96_00995.
  Ethanolamine <=> Acetaldehyde. Ethanolamine <=> Acetaldehyde + Ammonia (R00749, EC 4.3.1.7). Catalysed by ethanolamine ammonia-lyase large subunit: eutB (GOM96_07820), eutB (GOM96_17485); ethanolamine ammonia-lyase small subunit: eutC (GOM96_07825), eutC (GOM96_17490).
  CDP-diacylglycerol <=> Phosphatidylglycerophosphate. CDP-diacylglycerol + sn-Glycerol 3-phosphate <=> CMP + Phosphatidylglycerophosphate (R01801, EC 2.7.8.5). Catalysed by CDP-diacylglycerol---glycerol-3-phosphate 3-phosphatidyltransferase: pgsA (GOM96_01850).
  Phosphatidylglycerophosphate <=> Phosphatidylglycerol. Phosphatidylglycerophosphate + H2O <=> Phosphatidylglycerol + Orthophosphate (R02029, EC 3.1.3.27). Catalysed by phosphatidylglycerophosphatase A: GOM96_13460.
  Cardiolipin <=> Phosphatidylglycerol. 2 Phosphatidylglycerol <=> Cardiolipin + Glycerol (R07390, EC 2.7.8.-). Catalysed by cardiolipin synthase A/B: clsB (GOM96_01115), GOM96_15060.
  Cardiolipin <=> Phosphatidylglycerol. Phosphatidylglycerol + Phosphatidylethanolamine <=> Cardiolipin + Ethanolamine (R11062, EC 2.7.8.-). Catalysed by cardiolipin synthase C: GOM96_05925, GOM96_12365.
  D-Glucose 6-phosphate <=> D-Glucose. ATP + D-Glucose <=> ADP + D-Glucose 6-phosphate (R00299, EC 2.7.1.2). Catalysed by glucokinase: GOM96_04160, GOM96_07295.
  D-Glucose 6-phosphate <=> D-Fructose 6-phosphate (R00771, EC 5.3.1.9). Catalysed by glucose-6-phosphate isomerase: GOM96_06985.
  Glutathione <=> Cys-Gly. Glutathione + H2O <=> Cys-Gly + L-Glutamate (R00494, EC 3.4.19.13). Catalysed by gamma-glutamyltranspeptidase / glutathione hydrolase: ggt (GOM96_11710).
  Cys-Gly <=> Glycine + L-Cysteine. Cys-Gly + H2O <=> L-Cysteine + Glycine (R00899, EC 3.4.11.1, 3.4.11.2). Catalysed by leucyl aminopeptidase: GOM96_16365; aminopeptidase N: pepN (GOM96_00880).
  Glutathione <=> (5-L-Glutamyl)-L-amino acid. Glutathione + L-Amino acid <=> Cys-Gly + (5-L-Glutamyl)-L-amino acid (R01262, EC 2.3.2.2). Catalysed by gamma-glutamyltranspeptidase / glutathione hydrolase: ggt.
  Glutathione <=> R-S-Glutathione. RX + Glutathione <=> Halide + R-S-Glutathione (R03522, EC 2.5.1.18). Catalysed by glutathione S-transferase: GOM96_00945, GOM96_04345, GOM96_04655, GOM96_16895, GOM96_17320.
  R-S-Glutathione <=> R-S-Cysteinylglycine. R-S-Glutathione + H2O <=> R-S-Cysteinylglycine + L-Glutamate (R03916, EC 2.3.2.2). Catalysed by gamma-glutamyltranspeptidase / glutathione hydrolase: ggt.
  R-S-Cysteinylglycine <=> S-Substituted L-cysteine. R-S-Cysteinylglycine + H2O <=> S-Substituted L-cysteine + Glycine (R04951, EC 3.4.11.1, 3.4.11.2). Catalysed by leucyl aminopeptidase: GOM96_16365; aminopeptidase N: pepN.
  Glutathione disulfide <=> Glutathione. 2 Glutathione + NADP+ <=> Glutathione disulfide + NADPH + H+ (R00115, EC 1.8.1.7). Catalysed by glutathione reductase (NADPH): gorA (GOM96_01270).
  Glutathione disulfide <=> Glutathione. Hydrogen peroxide + 2 Glutathione <=> Glutathione disulfide + 2 H2O (R00274, EC 1.11.1.9). Catalysed by glutathione peroxidase: GOM96_05675, GOM96_14985.
  Nitroalkane <=> Nitrite. Ethylnitronate + Oxygen + Reduced FMN <=> Acetaldehyde + Nitrite + FMN + H2O (R00025, EC 1.13.12.16). Catalysed by nitronate monooxygenase: GOM96_08715.
  Peptide <=> L-Proline. Peptide + H2O <=> L-Proline + Peptide (R00135, EC 3.4.11.5). Catalysed by proline iminopeptidase: pip (GOM96_09020).
  4-Hydroxy-2-oxoglutarate <=> Glyoxylate. 4-Hydroxy-2-oxoglutarate <=> Pyruvate + Glyoxylate (R00470, EC 4.1.3.42). Catalysed by 2-dehydro-3-deoxyphosphogluconate aldolase / (4S)-4-hydroxy-2-oxoglutarate aldolase: eda.
  L-Asparagine <=> L-Aspartate. L-Asparagine + H2O <=> L-Aspartate + Ammonia (R00485, EC 3.5.1.1). Catalysed by L-asparaginase: GOM96_11500.
  L-Asparagine <=> L-Aspartate. ATP + L-Aspartate + L-Glutamine + H2O <=> AMP + Diphosphate + L-Asparagine + L-Glutamate (R00578, EC 6.3.5.4). Catalysed by asparagine synthase (glutamine-hydrolysing): GOM96_05370.
  ITP <=> IMP. ITP + H2O <=> IMP + Diphosphate (R00720, EC 3.6.1.66). Catalysed by XTP/dITP diphosphohydrolase: rdgB; nucleoside triphosphate diphosphatase: mazG.
  ITP <=> IDP. ATP + IDP <=> ADP + ITP (R00722, EC 2.7.4.6). Catalysed by nucleoside-diphosphate kinase: GOM96_16480.
  Ethanol <=> Acetaldehyde. Ethanol + NADP+ <=> Acetaldehyde + NADPH + H+ (R00746, EC 1.1.1.2). Catalysed by alcohol dehydrogenase (NADP+): GOM96_16550.
  Ethanol <=> Acetaldehyde. Ethanol + NAD+ <=> Acetaldehyde + NADH + H+ (R00754, EC 1.1.1.1). Catalysed by S-(hydroxymethyl)glutathione dehydrogenase / alcohol dehydrogenase: GOM96_17790; alcohol dehydrogenase, propanol-preferring: GOM96_10150, adhP.
  ADP-ribose <=> D-Ribose 5-phosphate. ADP-ribose + H2O <=> AMP + D-Ribose 5-phosphate (R01054, EC 3.6.1.13, 3.6.1.-). Catalysed by ADP-ribose diphosphatase: GOM96_08295; ADP compounds hydrolase: nudE (GOM96_09065).
  Butanal <=> Butanoyl-CoA. Butanal + CoA + NAD+ <=> Butanoyl-CoA + NADH + H+ (R01172, EC 1.2.1.10, 1.2.1.87). Catalysed by acetaldehyde/propanal dehydrogenase: GOM96_01765.
  O-Acetyl-L-homoserine <=> L-Homocysteine. O-Acetyl-L-homoserine + Hydrogen sulfide <=> L-Homocysteine + Acetate (R01287, EC 2.5.1.49). Catalysed by O-acetylhomoserine (thiol)-lyase: GOM96_12785.
  2-Oxosuccinamate <=> Oxaloacetate. 2-Oxosuccinamate + H2O <=> Oxaloacetate + Ammonia (R00348, EC 3.5.1.3). Catalysed by omega-amidase: GOM96_16530.
  Acyl-[acyl-carrier protein] <=> trans-2,3-Dehydroacyl-[acyl-carrier protein]. Acyl-[acyl-carrier protein] + NADP+ <=> trans-2,3-Dehydroacyl-[acyl-carrier protein] + NADPH + H+ (R01404, EC 1.3.1.10). Catalysed by enoyl-[acyl-carrier protein] reductase I: GOM96_02470.
  5-Methylcytosine <=> Thymine. 5-Methylcytosine + H2O <=> Thymine + Ammonia (R01411, EC 3.5.4.1). Catalysed by cytosine/creatinine deaminase: codA.
  Cob(I)alamin <=> Cobamide coenzyme. ATP + Cob(I)alamin <=> Triphosphate + Cobamide coenzyme (R01492, EC 2.5.1.17). Catalysed by cob(I)alamin adenosyltransferase: GOM96_06420; cob(I)alamin adenosyltransferase: cobO.
  Deoxycytidine <=> dCMP. dCMP + H2O <=> Deoxycytidine + Orthophosphate (R01664, EC 3.1.3.5). Catalysed by 5'/3'-nucleotidase: surE.
  Pyridoxal <=> Pyridoxamine. Pyridoxamine + H2O + Oxygen <=> Pyridoxal + Ammonia + Hydrogen peroxide (R01710, EC 1.4.3.5). Catalysed by pyridoxamine 5'-phosphate oxidase: pdxH.
  Pyridoxal <=> Pyridoxine. Pyridoxine + Oxygen <=> Pyridoxal + Hydrogen peroxide (R01711, EC 1.4.3.5). Catalysed by pyridoxamine 5'-phosphate oxidase: pdxH.
  (R)-S-Lactoylglutathione <=> (R)-Lactate. (R)-S-Lactoylglutathione + H2O <=> Glutathione + (R)-Lactate (R01736, EC 3.1.2.6). Catalysed by hydroxyacylglutathione hydrolase: gloB (GOM96_02430).
  O-Acetyl-L-homoserine <=> L-Homoserine. Acetyl-CoA + L-Homoserine <=> CoA + O-Acetyl-L-homoserine (R01776, EC 2.3.1.31). Catalysed by homoserine O-acetyltransferase/O-succinyltransferase: GOM96_11875.
  O-Acetyl-L-homoserine <=> L-Homocysteine. O-Acetyl-L-homoserine + Thiosulfate + Thioredoxin + H+ <=> L-Homocysteine + Sulfite + Thioredoxin disulfide + Acetate (R02026). Catalysed by O-acetylhomoserine (thiol)-lyase: GOM96_12785.
  Nicotinamide-beta-riboside <=> Nicotinamide D-ribonucleotide. Nicotinamide D-ribonucleotide + H2O <=> Nicotinamide-beta-riboside + Orthophosphate (R02323, EC 3.1.3.5). Catalysed by 5'/3'-nucleotidase: surE.
  Nicotinamide D-ribonucleotide <=> NAD+. NAD+ + H2O <=> AMP + Nicotinamide D-ribonucleotide (R00103, EC 3.6.1.22, 3.6.1.9). Catalysed by NAD+ diphosphatase: nudC; nucleoside triphosphate diphosphatase: mazG.
  Nicotinamide D-ribonucleotide <=> NAD+. ATP + Nicotinamide D-ribonucleotide <=> Diphosphate + NAD+ (R00137, EC 2.7.7.18). Catalysed by nicotinate-nucleotide adenylyltransferase: nadD.
  Nicotinamide D-ribonucleotide <=> Nicotinate D-ribonucleotide. Nicotinamide D-ribonucleotide + H2O <=> Nicotinate D-ribonucleotide + Ammonia (R02322, EC 3.5.1.42). Catalysed by nicotinamide-nucleotide amidase: GOM96_17520.
  Deoxyuridine <=> dUMP. dUMP + H2O <=> Deoxyuridine + Orthophosphate (R02102, EC 3.1.3.5). Catalysed by 5'/3'-nucleotidase: surE.
  Deoxyuridine <=> Uracil. Deoxyuridine + Orthophosphate <=> Uracil + 2-Deoxy-D-ribose 1-phosphate (R02484, EC 2.4.2.4). Catalysed by thymidine phosphorylase: GOM96_07350.
  (R)-S-Lactoylglutathione <=> Methylglyoxal. (R)-S-Lactoylglutathione <=> Glutathione + Methylglyoxal (R02530, EC 4.4.1.5). Catalysed by lactoylglutathione lyase: gloA (GOM96_15355).
  beta-D-Fructose 6-phosphate <=> alpha-D-Glucose 6-phosphate. alpha-D-Glucose 6-phosphate <=> beta-D-Fructose 6-phosphate (R02740, EC 5.3.1.9). Catalysed by glucose-6-phosphate isomerase: GOM96_06985.
  3-Oxoacyl-[acyl-carrier protein] <=> (3R)-3-Hydroxyacyl-[acyl-carrier protein]. (3R)-3-Hydroxyacyl-[acyl-carrier protein] + NADP+ <=> 3-Oxoacyl-[acyl-carrier protein] + NADPH + H+ (R02767, EC 1.1.1.100). Catalysed by 3-oxoacyl-[acyl-carrier protein] reductase: GOM96_01455, fabG, GOM96_06375.
  (3R)-3-Hydroxyacyl-[acyl-carrier protein] <=> trans-2,3-Dehydroacyl-[acyl-carrier protein]. (3R)-3-Hydroxyacyl-[acyl-carrier protein] <=> trans-2,3-Dehydroacyl-[acyl-carrier protein] + H2O (R10208, EC 4.2.1.59). Catalysed by 3-hydroxyacyl-[acyl-carrier protein] dehydratase / trans-2-decenoyl-[acyl-carrier protein] isomerase: fabA; 3-hydroxyacyl-[acyl-carrier-protein] dehydratase: fabZ.
  UDP-N-acetylmuramoyl-L-alanine <=> UDP-N-acetylmuramoyl-L-alanyl-D-glutamate. ATP + UDP-N-acetylmuramoyl-L-alanine + D-Glutamate <=> ADP + Orthophosphate + UDP-N-acetylmuramoyl-L-alanyl-D-glutamate (R02783, EC 6.3.2.9). Catalysed by UDP-N-acetylmuramoylalanine--D-glutamate ligase: GOM96_14780.
  UDP-N-acetylmuramoyl-L-alanyl-gamma-D-glutamyl-L-lysine <=> UDPMurNAc(oyl-L-Ala-D-gamma-Glu-L-Lys-D-Ala-D-Ala). ATP + UDP-N-acetylmuramoyl-L-alanyl-gamma-D-glutamyl-L-lysine + D-Alanyl-D-alanine <=> ADP + Orthophosphate + UDPMurNAc(oyl-L-Ala-D-gamma-Glu-L-Lys-D-Ala-D-Ala) (R04573, EC 6.3.2.10). Catalysed by UDP-N-acetylmuramoyl-tripeptide--D-alanyl-D-alanine ligase: murF.
  UDPMurNAc(oyl-L-Ala-D-gamma-Glu-L-Lys-D-Ala-D-Ala) <=> MurAc(oyl-L-Ala-D-gamma-Glu-L-Lys-D-Ala-D-Ala)-diphospho-undecaprenol. UDPMurNAc(oyl-L-Ala-D-gamma-Glu-L-Lys-D-Ala-D-Ala) + di-trans,poly-cis-Undecaprenyl phosphate <=> UMP + MurAc(oyl-L-Ala-D-gamma-Glu-L-Lys-D-Ala-D-Ala)-diphospho-undecaprenol (R05629, EC 2.7.8.13). Catalysed by phospho-N-acetylmuramoyl-pentapeptide-transferase: GOM96_14775.
  MurAc(oyl-L-Ala-D-gamma-Glu-L-Lys-D-Ala-D-Ala)-diphospho-undecaprenol <=> Undecaprenyl-diphospho-N-acetylmuramoyl-(N-acetylglucosamine)-L-alanyl-gamma-D-glutamyl-L-lysyl-D-alanyl-D-alanine. MurAc(oyl-L-Ala-D-gamma-Glu-L-Lys-D-Ala-D-Ala)-diphospho-undecaprenol + UDP-N-acetyl-alpha-D-glucosamine <=> Undecaprenyl-diphospho-N-acetylmuramoyl-(N-acetylglucosamine)-L-alanyl-gamma-D-glutamyl-L-lysyl-D-alanyl-D-alanine + UDP (R05662, EC 2.4.1.227). Catalysed by UDP-N-acetylglucosamine--N-acetylmuramyl-(pentapeptide) pyrophosphoryl-undecaprenol N-acetylglucosamine transferase: murG.
  XTP <=> Xanthosine 5'-phosphate. XTP + H2O <=> Xanthosine 5'-phosphate + Diphosphate (R02720, EC 3.6.1.66). Catalysed by XTP/dITP diphosphohydrolase: rdgB.
  Pantetheine <=> Pantetheine 4'-phosphate. ATP + Pantetheine <=> ADP + Pantetheine 4'-phosphate (R02971, EC 2.7.1.33). Catalysed by type III pantothenate kinase: GOM96_13070.
  Reduced coenzyme F420 <=> Coenzyme F420. Coenzyme F420 + Hydrogen <=> Reduced coenzyme F420 (R03025, EC 1.12.98.1). Catalysed by coenzyme F420 hydrogenase subunit beta: GOM96_16775.
  UDP-N-acetylmuramoyl-L-alanine <=> UDP-N-acetylmuramate. ATP + UDP-N-acetylmuramate + L-Alanine <=> ADP + Orthophosphate + UDP-N-acetylmuramoyl-L-alanine (R03193, EC 6.3.2.8). Catalysed by UDP-N-acetylmuramate--alanine ligase: murC (GOM96_14795).
  3'-AMP <=> Adenosine. 3'-AMP + H2O <=> Adenosine + Orthophosphate (R01562, EC 3.1.3.6). Catalysed by 5'/3'-nucleotidase: surE.
  3'-UMP <=> Uridine. 3'-UMP + H2O <=> Uridine + Orthophosphate (R01877, EC 3.1.3.6). Catalysed by 5'/3'-nucleotidase: surE.
  Carbamate <=> Carbamoyl phosphate. ATP + Carbamate <=> ADP + Carbamoyl phosphate (R01395, EC 6.3.5.5). Catalysed by carbamoyl-phosphate synthase large subunit: carB; carbamoyl-phosphate synthase small subunit: carA.
  Hydrogen selenide <=> Selenophosphoric acid. ATP + Hydrogen selenide + H2O <=> AMP + Selenophosphoric acid + Orthophosphate (R03595, EC 2.7.9.3). Catalysed by selenide, water dikinase: selD (GOM96_03665).
  Selenophosphoric acid <=> L-Selenocysteinyl-tRNA(Sec). L-Seryl-tRNA(Sec) + Selenophosphoric acid <=> L-Selenocysteinyl-tRNA(Sec) + Orthophosphate (R08219, EC 2.9.1.1). Catalysed by L-seryl-tRNA(Ser) seleniumtransferase: GOM96_11325.
  Glutaminyl-tRNA <=> L-Glutamine. ATP + L-Glutamine + tRNA(Gln) <=> AMP + Diphosphate + Glutaminyl-tRNA (R03652, EC 6.1.1.18). Catalysed by glutaminyl-tRNA synthetase: GOM96_03420.
  Phylloquinone <=> Phylloquinol. Phylloquinone + NADH + H+ <=> Phylloquinol + NAD+ (R03816, EC 1.6.5.2). Catalysed by NAD(P)H dehydrogenase (quinone): wrbA.
  Glutaminyl-tRNA <=> L-Glutamyl-tRNA(Gln). Glutaminyl-tRNA + L-Glutamate + Orthophosphate + ADP <=> L-Glutamyl-tRNA(Gln) + L-Glutamine + ATP + H2O (R03905, EC 6.3.5.7). Catalysed by aspartyl-tRNA(Asn)/glutamyl-tRNA(Gln) amidotransferase subunit A: gatA (GOM96_14430); aspartyl-tRNA(Asn)/glutamyl-tRNA(Gln) amidotransferase subunit B: gatB (GOM96_14425); aspartyl-tRNA(Asn)/glutamyl-tRNA(Gln) amidotransferase subunit C: gatC (GOM96_14435).
  3'-CMP <=> Cytidine. 3'-CMP + H2O <=> Cytidine + Orthophosphate (R02370, EC 3.1.3.6). Catalysed by 5'/3'-nucleotidase: surE.
  2-Hydroxyglutarate <=> 2-Hydroxyglutaryl-CoA. Acetyl-CoA + 2-Hydroxyglutarate <=> Acetate + 2-Hydroxyglutaryl-CoA (R04000, EC 2.8.3.12). Catalysed by glutaconate CoA-transferase, subunit A: GOM96_15625; glutaconate CoA-transferase, subunit B: GOM96_01495, GOM96_15630.
  3-Hydroxyisovaleryl-CoA <=> 3-Methylcrotonyl-CoA. 3-Hydroxyisovaleryl-CoA <=> 3-Methylcrotonyl-CoA + H2O (R04137, EC 4.2.1.17). Catalysed by enoyl-CoA hydratase: GOM96_00600, GOM96_01650; 3-hydroxyacyl-CoA dehydrogenase / enoyl-CoA hydratase / 3-hydroxybutyryl-CoA epimerase / enoyl-CoA isomerase: fadB.
  (2S,3S)-3-Hydroxy-2-methylbutanoyl-CoA <=> 2-Methylacetoacetyl-CoA. (2S,3S)-3-Hydroxy-2-methylbutanoyl-CoA + NAD+ <=> 2-Methylacetoacetyl-CoA + NADH + H+ (R04203, EC 1.1.1.35). Catalysed by 3-hydroxyacyl-CoA dehydrogenase / enoyl-CoA hydratase / 3-hydroxybutyryl-CoA epimerase / enoyl-CoA isomerase: fadB.
  (2S,3S)-3-Hydroxy-2-methylbutanoyl-CoA <=> 2-Methylbut-2-enoyl-CoA. (2S,3S)-3-Hydroxy-2-methylbutanoyl-CoA <=> 2-Methylbut-2-enoyl-CoA + H2O (R04204, EC 4.2.1.17). Catalysed by enoyl-CoA hydratase: GOM96_00600, GOM96_01650; 3-hydroxyacyl-CoA dehydrogenase / enoyl-CoA hydratase / 3-hydroxybutyryl-CoA epimerase / enoyl-CoA isomerase: fadB.
  2-Methylbut-2-enoyl-CoA <=> (S)-2-Methylbutanoyl-CoA. (S)-2-Methylbutanoyl-CoA + Acceptor <=> 2-Methylbut-2-enoyl-CoA + Reduced acceptor (R03172, EC 1.3.8.1, 1.3.8.7). Catalysed by butyryl-CoA dehydrogenase: GOM96_18165; acyl-CoA dehydrogenase: GOM96_01055, GOM96_03890, GOM96_14230.
  Selenohomocysteine <=> L-Selenomethionine. Selenohomocysteine + 5-Methyltetrahydropteroyltri-L-glutamate <=> L-Selenomethionine + Tetrahydropteroyltri-L-glutamate (R09365, EC 2.1.1.13, 2.1.1.14). Catalysed by 5-methyltetrahydrofolate--homocysteine methyltransferase: metH; 5-methyltetrahydropteroyltriglutamate--homocysteine methyltransferase: metE.
  L-Selenomethionine <=> Selenomethionyl-tRNA(Met). ATP + L-Selenomethionine + tRNA(Met) <=> AMP + Diphosphate + Selenomethionyl-tRNA(Met) (R04773, EC 6.1.1.10). Catalysed by methionyl-tRNA synthetase: metG (GOM96_15660).
  Guanosine 3'-phosphate <=> Guanosine. Guanosine 3'-phosphate + H2O <=> Guanosine + Orthophosphate (R02148, EC 3.1.3.6). Catalysed by 5'/3'-nucleotidase: surE.
  Ethanol <=> Acetaldehyde. Ethanol + 2 Ferricytochrome c <=> 2 Ferrocytochrome c + Acetaldehyde + 2 H+ (R05198, EC 1.1.2.8). Catalysed by alcohol dehydrogenase (cytochrome c): GOM96_01105, GOM96_02595.
  trans-3-Chloroallyl aldehyde <=> trans-3-Chloro-2-propene-1-ol. trans-3-Chloro-2-propene-1-ol + NAD+ <=> trans-3-Chloroallyl aldehyde + NADH + H+ (R05233, EC 1.1.1.1). Catalysed by S-(hydroxymethyl)glutathione dehydrogenase / alcohol dehydrogenase: GOM96_17790; alcohol dehydrogenase, propanol-preferring: GOM96_10150, adhP.
  cis-3-Chloroallyl aldehyde <=> cis-3-Chloro-2-propene-1-ol. cis-3-Chloro-2-propene-1-ol + NAD+ <=> cis-3-Chloroallyl aldehyde + NADH + H+ (R05234, EC 1.1.1.1). Catalysed by S-(hydroxymethyl)glutathione dehydrogenase / alcohol dehydrogenase: GOM96_17790; alcohol dehydrogenase, propanol-preferring: GOM96_10150, adhP.
  Chloroacetaldehyde <=> 2-Chloroethanol. 2-Chloroethanol + 2 Ferricytochrome c <=> Chloroacetaldehyde + 2 Ferrocytochrome c + 2 H+ (R05285, EC 1.1.2.8). Catalysed by alcohol dehydrogenase (cytochrome c): GOM96_01105, GOM96_02595.
  L-Allothreonine <=> Glycine. L-Allothreonine <=> Glycine + Acetaldehyde (R06171, EC 4.1.2.48). Catalysed by threonine aldolase: GOM96_02760.
  2-Fluorobenzoate <=> 2-Fluorocyclohexadiene-cis,cis-1,2-diol-1-carboxylate. 2-Fluorobenzoate + NADH + H+ + Oxygen <=> 2-Fluorocyclohexadiene-cis,cis-1,2-diol-1-carboxylate + NAD+ (R08100, EC 1.14.12.10). Catalysed by benzoate/toluate 1,2-dioxygenase subunit alpha: benA; benzoate/toluate 1,2-dioxygenase subunit beta: benB; benzoate/toluate 1,2-dioxygenase reductase component: GOM96_16685.
  3-Fluorobenzoate <=> 5-Fluorocyclohexadiene-cis,cis-1,2-diol-1-carboxylate. 3-Fluorobenzoate + NADH + H+ + Oxygen <=> 5-Fluorocyclohexadiene-cis,cis-1,2-diol-1-carboxylate + NAD+ (R08109, EC 1.14.12.10). Catalysed by benzoate/toluate 1,2-dioxygenase subunit alpha: benA; benzoate/toluate 1,2-dioxygenase subunit beta: benB; benzoate/toluate 1,2-dioxygenase reductase component: GOM96_16685.
  5-Fluorocyclohexadiene-cis,cis-1,2-diol-1-carboxylate <=> 4-Fluorocatechol. 5-Fluorocyclohexadiene-cis,cis-1,2-diol-1-carboxylate + NAD+ <=> 4-Fluorocatechol + NADH + CO2 + H+ (R08112, EC 1.3.1.25). Catalysed by dihydroxycyclohexadiene carboxylate dehydrogenase: GOM96_16690.
  4-Fluorocatechol <=> 3-Fluoro-cis,cis-muconate. 4-Fluorocatechol + Oxygen <=> 3-Fluoro-cis,cis-muconate (R08115, EC 1.13.11.1). Catalysed by catechol 1,2-dioxygenase: catA.
  3-Fluoro-cis,cis-muconate <=> 4-Fluoromuconolactone (R08116, EC 5.5.1.1). Catalysed by muconate cycloisomerase: GOM96_16700.
  4-Fluorobenzoate <=> 4-Fluorocyclohexadiene-cis,cis-1,2-diol-1-carboxylate. 4-Fluorobenzoate + NADH + H+ + Oxygen <=> 4-Fluorocyclohexadiene-cis,cis-1,2-diol-1-carboxylate + NAD+ (R08110, EC 1.14.12.10). Catalysed by benzoate/toluate 1,2-dioxygenase subunit alpha: benA; benzoate/toluate 1,2-dioxygenase subunit beta: benB; benzoate/toluate 1,2-dioxygenase reductase component: GOM96_16685.
  4-Fluorocyclohexadiene-cis,cis-1,2-diol-1-carboxylate <=> 4-Fluorocatechol. 4-Fluorocyclohexadiene-cis,cis-1,2-diol-1-carboxylate + NAD+ <=> 4-Fluorocatechol + NADH + CO2 + H+ (R08113, EC 1.3.1.25). Catalysed by dihydroxycyclohexadiene carboxylate dehydrogenase: GOM96_16690.
  Linamarin <=> Acetone cyanohydrin. Linamarin + H2O <=> Acetone cyanohydrin + beta-D-Glucose (R10040, EC 3.2.1.21). Catalysed by beta-glucosidase: bglX.
  (S)-2-Aminobutanoate <=> 2-Oxobutanoate. (S)-2-Aminobutanoate + 2-Oxoglutarate <=> 2-Oxobutanoate + L-Glutamate (R10991, EC 2.6.1.42). Catalysed by branched-chain amino acid aminotransferase: GOM96_08625.
  (S)-2-Aminobutanoate <=> gamma-L-Glutamyl-L-2-aminobutyrate. ATP + L-Glutamate + (S)-2-Aminobutanoate <=> ADP + Orthophosphate + gamma-L-Glutamyl-L-2-aminobutyrate (R10993, EC 6.3.2.2). Catalysed by glutamate---cysteine ligase: GOM96_09170.
  gamma-L-Glutamyl-L-2-aminobutyrate <=> Ophthalmate. ATP + gamma-L-Glutamyl-L-2-aminobutyrate + Glycine <=> ADP + Orthophosphate + Ophthalmate (R10994, EC 6.3.2.3). Catalysed by glutathione synthase: gshB.
  H. pylori KDO2-lipid IVA <=> Stearoyl-KDO2-lipid IVA. Octadecanoyl-[acyl-carrier protein] + H. pylori KDO2-lipid IVA <=> Stearoyl-KDO2-lipid IVA + Acyl-carrier protein (R12193, EC 2.3.1.-). Catalysed by Kdo2-lipid IVA lauroyltransferase/acyltransferase: GOM96_05430, GOM96_10520.
  Acyl-[acyl-carrier protein] <=> Acyl phosphate. Acyl-[acyl-carrier protein] + Orthophosphate <=> Acyl phosphate + Acyl-carrier protein (R12240, EC 2.3.1.274). Catalysed by phosphate acyltransferase: plsX (GOM96_05090).
  Daidzin <=> Daidzein. Daidzin + H2O <=> Daidzein + beta-D-Glucose (R13051, EC 3.2.1.21). Catalysed by beta-glucosidase: bglX.
  Acyl-[acyl-carrier protein] + Malonyl-[acyl-carrier protein] <=> 3-Oxoacyl-[acyl-carrier protein] + CO2 + Acyl-carrier protein (R02768, EC 2.3.1.179, 2.3.1.41). Catalysed by 3-oxoacyl-[acyl-carrier-protein] synthase I: fabB; 3-oxoacyl-[acyl-carrier-protein] synthase II: fabF.

[Other genes on the map]
  ccoN (GOM96_02090): cytochrome-c oxidase, cbb3-type subunit I [K00404; EC 7.1.1.9]
  ccoN (GOM96_02105): cytochrome-c oxidase, cbb3-type subunit I [K00404; EC 7.1.1.9]
  ccoN (GOM96_14285): cytochrome-c oxidase, cbb3-type subunit I [K00404; EC 7.1.1.9]
  ccoO (GOM96_02095): cytochrome-c oxidase, cbb3-type subunit II [K00405]
  ccoO (GOM96_02110): cytochrome-c oxidase, cbb3-type subunit II [K00405]
  ccoP (GOM96_02100): cytochrome-c oxidase, cbb3-type subunit III [K00406]
  ccoP (GOM96_02120): cytochrome-c oxidase, cbb3-type subunit III [K00406]
  GOM96_02115: CcoQ/FixQ family Cbb3-type cytochrome c oxidase assembly chaperone [K00407]
  petA (GOM96_14690): ubiquinol-cytochrome c reductase iron-sulfur subunit [K00411; EC 7.1.1.8]
  GOM96_14695: cytochrome b [K00412]
  GOM96_14700: cytochrome c1 [K00413]
  cydX (GOM96_15870): cytochrome bd-I oxidase subunit CydX [K00424; EC 7.1.1.7]
  atpB (GOM96_10410): F0F1 ATP synthase subunit A [K02108]
  GOM96_10400: F0F1 ATP synthase subunit B [K02109]
  atpE (GOM96_10405): F0F1 ATP synthase subunit C [K02110]
  GOM96_10390: F0F1 ATP synthase subunit alpha [K02111; EC 7.1.2.2, 7.2.2.1]
  atpD (GOM96_10380): F0F1 ATP synthase subunit beta [K02112; EC 7.1.2.2, 7.2.2.1]
  GOM96_10395: F0F1 ATP synthase subunit delta [K02113]
  GOM96_10375: F0F1 ATP synthase subunit epsilon [K02114]
  atpG (GOM96_10385): F0F1 ATP synthase subunit gamma [K02115]
  GOM96_10205: cytochrome c oxidase assembly protein [K02258]
  ctaD (GOM96_10200): cytochrome c oxidase subunit I [K02274; EC 7.1.1.9]
  coxB (GOM96_02530): cytochrome c oxidase subunit II [K02275; EC 7.1.1.9]
  coxB (GOM96_10195): cytochrome c oxidase subunit II [K02275; EC 7.1.1.9]
  GOM96_10210: cytochrome c oxidase subunit 3 [K02276; EC 7.1.1.9]
  waaC (GOM96_08615): lipopolysaccharide heptosyltransferase I [K02841; EC 2.4.99.23]
  waaF (GOM96_08620): lipopolysaccharide heptosyltransferase II [K02843; EC 2.4.99.24]
  GOM96_08610: glycosyltransferase [K02844; EC 2.4.1.-]
  rfaP (GOM96_08605): lipopolysaccharide core heptose(I) kinase RfaP [K02848; EC 2.7.1.235]
  GOM96_14760: penicillin-binding protein 2 [K03587; EC 3.4.16.4]
  mtgA (GOM96_11820): monofunctional biosynthetic peptidoglycan transglycosylase [K03814; EC 2.4.99.28]
  mrcB (GOM96_06805): penicillin-binding protein 1B [K05365; EC 2.4.99.28, 3.4.16.4]
  GOM96_12690: PBP1A family penicillin-binding protein [K05366; EC 2.4.99.28, 3.4.16.4]
  mrdA (GOM96_08130): penicillin-binding protein 2 [K05515; EC 3.4.16.4]
  GOM96_08110: serine-type D-Ala-D-Ala carboxypeptidase [K07258; EC 3.4.16.4]
  dacB (GOM96_03195): D-alanyl-D-alanine carboxypeptidase/D-alanyl-D-alanine-endopeptidase [K07259; EC 3.4.16.4, 3.4.21.-]
  GOM96_00640: c-type cytochrome [K08738]
  GOM96_14335: c-type cytochrome [K08738]
  ctaD (GOM96_02535): cytochrome c oxidase subunit I [K15408; EC 7.1.1.9]
  GOM96_14090: SCP2 domain-containing protein [K24843]

Name of this pathway: Metabolic pathways - Stutzerimonas degradans
KEGG pathway sdeg01100

[Modules complete in this genome]
  Valine/isoleucine biosynthesis, pyruvate => valine / 2-oxobutanoate => isoleucine (M00019)
  Serine biosynthesis, glycerate-3P => serine (M00020)
  Cysteine biosynthesis, serine => cysteine (M00021)
  Shikimate pathway, phosphoenolpyruvate + erythrose-4P => chorismate (M00022)
  Tryptophan biosynthesis, chorismate => tryptophan (M00023)
  Phenylalanine biosynthesis, chorismate => phenylpyruvate => phenylalanine (M00024)
  Riboflavin biosynthesis, plants and bacteria, GTP => riboflavin/FMN/FAD (M00125)
  Tetrahydrofolate biosynthesis, GTP => THF (M00126)
  C10-C20 isoprenoid biosynthesis, bacteria (M00364)
  Histidine biosynthesis, PRPP => histidine (M00026)
  De novo purine biosynthesis, PRPP + glutamine => IMP (M00048)
  Adenine ribonucleotide biosynthesis, IMP => ADP,ATP (M00049)
  Guanine ribonucleotide biosynthesis, IMP => GDP,GTP (M00050)
  Pyrimidine ribonucleotide biosynthesis, UMP => UDP/UTP,CDP/CTP (M00052)
  Cytochrome c oxidase, cbb3-type (M00156)
  Ectoine biosynthesis, aspartate => ectoine (M00033)
  Deoxyribonucleotide biosynthesis, ADP/GDP/CDP/UDP => dATP/dGTP/dCTP/dUTP (M00053)
  Tyrosine biosynthesis, chorismate => arogenate => tyrosine (M00040)
  beta-Oxidation, acyl-CoA synthesis (M00086)
  CMP-KDO biosynthesis, ribulose-5P => CMP-KDO (M00063)
  Cytochrome bd ubiquinol oxidase (M00153)
  Tyrosine degradation, tyrosine => homogentisate (M00044)
  NADH:quinone oxidoreductase, prokaryotes (M00144)
  Succinate dehydrogenase, prokaryotes (M00149)
  Citrate cycle, first carbon oxidation, oxaloacetate => 2-oxoglutarate (M00010)
  Citrate cycle, second carbon oxidation, 2-oxoglutarate => oxaloacetate (M00011)
  Glycolysis, core module involving three-carbon compounds (M00002)
  Gluconeogenesis, oxaloacetate => fructose-6P (M00003)
  PRPP biosynthesis, ribose-5P => PRPP (M00005)
  Glycolysis (Embden-Meyerhof pathway), glucose => pyruvate (M00001)
  NAD biosynthesis, aspartate => quinolinate => NAD (M00115)
  Ubiquinone biosynthesis, prokaryotes, chorismate (+ polyprenyl-PP) => ubiquinol (M00117)
  Glutathione biosynthesis, glutamate => glutathione (M00118)
  Pantothenate biosynthesis, valine/L-aspartate => pantothenate (M00119)
  Pentose phosphate pathway, non-oxidative phase, fructose-6P => ribose-5P (M00007)
  Entner-Doudoroff pathway, glucose-6P => glyceraldehyde-3P + pyruvate (M00008)
  Citrate cycle (TCA cycle, Krebs cycle) (M00009)
  Proline biosynthesis, glutamate => proline (M00015)
  Lysine biosynthesis, succinyl-DAP pathway, aspartate => lysine (M00016)
  Threonine biosynthesis, aspartate => homoserine => threonine (M00018)
  Coenzyme A biosynthesis, pantothenate => CoA (M00120)
  Heme biosynthesis, plants and bacteria, glutamate => heme (M00121)
  Cobalamin biosynthesis, cobyrinate a,c-diamide => cobalamin (M00122)
  Biotin biosynthesis, pimeloyl-ACP/CoA => biotin (M00123)
  Pyridoxal phosphate biosynthesis, erythrose-4P => pyridoxal-P (M00124)
  C5 isoprenoid biosynthesis, non-mevalonate pathway (M00096)
  Denitrification, nitrate => nitrogen (M00529)
  Cytochrome bc1 complex respiratory unit (M00151)
  Cytochrome c oxidase, prokaryotes (M00155)
  UDP-Glc biosynthesis, Glc => UDP-Glc (M00549)
  Glycine cleavage system (M00621)
  Assimilatory nitrate reduction, nitrate => ammonia (M00531)
  Dissimilatory nitrate reduction, nitrate => ammonia (M00530)
  Benzoate degradation, benzoate => catechol / methylbenzoate => methylcatechol (M00551)
  Catechol ortho-cleavage, catechol => 3-oxoadipate (M00568)
  Isoleucine biosynthesis, threonine => 2-oxobutanoate => isoleucine (M00570)
  Pimeloyl-ACP biosynthesis, BioC-BioH pathway, malonyl-ACP => pimeloyl-ACP (M00572)
  F-type ATPase, prokaryotes and chloroplasts (M00157)
  Phosphate acetyltransferase-acetate kinase pathway, acetyl-CoA => acetate (M00579)
  Leucine biosynthesis, 2-oxoisovalerate => 2-oxoisocaproate (M00432)
  Fatty acid biosynthesis, elongation (M00083)
  Pyruvate oxidation, pyruvate => acetyl-CoA (M00307)
  beta-Oxidation (M00087)
  Phosphatidylethanolamine (PE) biosynthesis, PA => PS => PE (M00093)
  Arginine biosynthesis, ornithine => arginine (M00844)
  Siroheme biosynthesis, glutamyl-tRNA => siroheme (M00846)
  dTDP-L-Rha biosynthesis, Glc-1P => dTDP-L-Rha (M00793)
  Lipoic acid biosynthesis, plants and bacteria, octanoyl-ACP => dihydrolipoyl-E2/H (M00881)
  Molybdenum cofactor biosynthesis, GTP => molybdenum cofactor (M00880)
  Pyrimidine deoxyribonucleotide biosynthesis, UDP => dTTP (M00938)
  Proline degradation, proline => glutamate (M00970)
  Guanine ribonucleotide degradation, GMP => Urate (M00959)
  UDP-GlcNAc biosynthesis, prokaryotes, Fru-6P => UDP-GlcNAc (M00909)
  Adenine ribonucleotide degradation, AMP => Urate (M00958)
  Ubiquinone biosynthesis, O2-independent, prokaryotes, chorismate (+ polyprenyl-PP) => ubiquinol (M00989)
  UDP-MurNAc biosynthesis, Fru-6P => UDP-MurNAc (M00995)
  PreQ1 biosynthesis, GTP => 7-Aminomethyl-7-deazaguanine (M00988)
  UDP-MurNAc biosynthesis, anhMurNAc => UDP-MurNAc (M00996)
  Methylcitrate cycle (M00982)
  GDP-Man biosynthesis, Fru-6P => GDP-Man (M01000)

[Related pathways]
  Glycolysis / Gluconeogenesis; Citrate cycle (TCA cycle); Pentose phosphate pathway; Pentose and glucuronate interconversions; Fructose and mannose metabolism; Galactose metabolism; Fatty acid biosynthesis; Fatty acid degradation; Secondary bile acid biosynthesis; Ubiquinone and other terpenoid-quinone biosynthesis; Oxidative phosphorylation; Arginine biosynthesis; Purine metabolism; Pyrimidine metabolism; Alanine, aspartate and glutamate metabolism; Glycine, serine and threonine metabolism; Monobactam biosynthesis; Cysteine and methionine metabolism; Valine, leucine and isoleucine degradation; Valine, leucine and isoleucine biosynthesis; Lysine biosynthesis; Lysine degradation; Arginine and proline metabolism; Carbapenem biosynthesis; Histidine metabolism; Tyrosine metabolism; Phenylalanine metabolism; Chlorocyclohexane and chlorobenzene degradation; Benzoate degradation; Fluorobenzoate degradation; Tryptophan metabolism; Phenylalanine, tyrosine and tryptophan biosynthesis; Novobiocin biosynthesis; beta-Alanine metabolism; Taurine and hypotaurine metabolism; Phosphonate and phosphinate metabolism; Selenocompound metabolism; Cyanoamino acid metabolism; D-Amino acid metabolism; Glutathione metabolism; Starch and sucrose metabolism; Amino sugar and nucleotide sugar metabolism; Streptomycin biosynthesis; Polyketide sugar unit biosynthesis; Acarbose and validamycin biosynthesis; Lipopolysaccharide biosynthesis; O-Antigen nucleotide sugar biosynthesis; Exopolysaccharide biosynthesis; Peptidoglycan biosynthesis; Teichoic acid biosynthesis; Glycerolipid metabolism; Inositol phosphate metabolism; Glycerophospholipid metabolism; alpha-Linolenic acid metabolism; Pyruvate metabolism; Dioxin degradation; Xylene degradation; Toluene degradation; Chloroalkane and chloroalkene degradation; Naphthalene degradation; Aminobenzoate degradation; Glyoxylate and dicarboxylate metabolism; Nitrotoluene degradation; Propanoate metabolism; Styrene degradation; Butanoate metabolism; C5-Branched dibasic acid metabolism; One carbon pool by folate; Methane metabolism; Thiamine metabolism; Riboflavin metabolism; Vitamin B6 metabolism; Nicotinate and nicotinamide metabolism; Pantothenate and CoA biosynthesis; Biotin metabolism; Lipoic acid metabolism; Folate biosynthesis; Porphyrin metabolism; Terpenoid backbone biosynthesis; Pinene, camphor and geraniol degradation; Nitrogen metabolism; Sulfur metabolism; Caprolactam degradation; Degradation of flavonoids; Steroid degradation; Biosynthesis of various plant secondary metabolites; Biosynthesis of unsaturated fatty acids; Biosynthesis of siderophore group nonribosomal peptides
